AGORA 1.03 Acinetobacter johnsonii SH046: Nucleotide interconversion
Organism: Acinetobacter johnsonii SH046
63 reactions and 36 genes.

1. Adenylate Kinase (ADK1), EC 2.7.4.3
   AMP + ATP <=> 2 ADP  (cytosol)
   Genes: 575586.4.peg.457

2. Adentylate Kinase (GTP) (ADK3), EC 2.7.4.10, 2.7.4.4
   AMP + GTP <=> ADP + GDP  (cytosol)
   Genes: 575586.4.peg.457

3. Adenylate Cyclase (ADNCYC), EC 4.6.1.1
   ATP => 3,5-cyclic AMP(1-) + Diphosphate  (cytosol)
   Genes: (g.2448.peg.1643 or g.2448.peg.1454 or g.2448.peg.1488) or (g.2448.peg.1454 or g.2448.peg.1488 or g.2448.peg.1643)

4. 3, 5-Cyclic-Nucleotide Phosphodiesterase (PDE1), EC 3.1.4.17, 3.1.4.53
   3,5-cyclic AMP(1-) + Water => AMP + proton  (cytosol)
   Genes: g.2448.peg.920

5. ADPribose Diphosphatase (ADPRDP), EC 3.6.1.13
   ADPribose + Water => AMP + 2 proton + alpha-D-Ribose 5-phosphate  (cytosol)
   Genes: g.2448.peg.640

6. Adenylosuccinate Synthase (ADSS), EC 6.3.4.4
   L-aspartate(1-) + GTP + IMP => N6-(1,2-Dicarboxyethyl)-AMP + GDP + 2 proton + hydrogenphosphate  (cytosol)
   Genes: 575586.4.peg.1289

7. Ap4A hydrolase (AP4AH), EC 3.6.1.41
   P(1),P(4)-bis(5-adenosyl) tetraphosphate(4-) + Water => 2 ADP + 2 proton  (cytosol)
   Genes: g.2448.peg.3089

8. 3, 5-Bisphosphate Nucleotidase (BPNT), EC 3.1.3.7, 3.1.3.97
   Water + adenosine 3,5-bismonophosphate(4-) => AMP + hydrogenphosphate  (cytosol)
   Genes: g.2448.peg.1756

9. Cytidylate Kinase (CMP) (CYTK1), EC 2.7.4.14, 2.7.4.25
   ATP + CMP <=> ADP + CDP  (cytosol)
   Genes: g.2448.peg.1351

10. adenylate kinase (CTP) (ADK5)
   AMP + CTP <=> ADP + CDP  (cytosol)
   Genes: 575586.4.peg.457

11. Nucleoside-Diphosphate Kinase (ATP:CDP) (NDPK3), EC 2.7.4.6
   ATP + CDP <=> ADP + CTP  (cytosol)
   Genes: g.2448.peg.2718

12. dCTP deaminase (DCTPD2), EC 3.5.4.13
   CTP + Water + proton => Ammonium + UTP  (cytosol)
   Genes: g.2448.peg.2772

13. CTP Synthase (NH3) (CTPS1), EC 6.3.4.2
   ATP + Ammonium + UTP => ADP + CTP + 2 proton + hydrogenphosphate  (cytosol)
   Genes: g.2448.peg.1359 or g.2448.peg.2129

14. Nucleoside-Diphosphate Kinase (ATP:UDP) (NDPK2), EC 2.7.4.6
   ATP + UDP <=> ADP + UTP  (cytosol)
   Genes: 575586.4.peg.2871

15. Uridine triphosphate:AMP phosphotransferase (UTPATPT)
   AMP + UTP <=> ADP + UDP  (cytosol)
   Genes: 575586.4.peg.457

16. Ribonucleoside-Diphosphate Reductase (CDP) (RNDR3), EC 1.17.4.1
   CDP + Reduced thioredoxin => dCDP + Water + Oxidized thioredoxin  (cytosol)
   Genes: g.2448.peg.352 or g.2448.peg.108

17. adenylate kinase (dCTP) (ADK8)
   AMP + dCTP <=> ADP + dCDP  (cytosol)
   Genes: 575586.4.peg.457

18. Cytidylate Kinase (dCMP) (CYTK2), EC 2.7.4.13, 2.7.4.14, 2.7.4.25
   ATP + dCMP <=> ADP + dCDP  (cytosol)
   Genes: g.2448.peg.1351

19. Nucleoside-Diphosphate Kinase (ATP:dCDP) (NDPK7), EC 2.7.4.6
   ATP + dCDP <=> ADP + dCTP  (cytosol)
   Genes: g.2448.peg.2718

20. dCTP deaminase (DCTPD), EC 3.5.4.13
   dCTP + Water + proton => dUTP + Ammonium  (cytosol)
   Genes: g.2448.peg.2772

21. adenylate kinase (dUTP) (ADK11)
   AMP + dUTP <=> ADP + dUDP  (cytosol)
   Genes: 575586.4.peg.457

22. Nucleoside-Diphosphate Kinase (ATP:dUDP) (NDPK6), EC 2.7.4.6
   ATP + dUDP <=> ADP + dUTP  (cytosol)
   Genes: g.2448.peg.2718

23. ATP:dUMP Phosphotransferase (URIDK3)
   ATP + dUMP <=> ADP + dUDP  (cytosol)
   Genes: g.2448.peg.1298

24. Deoxyuridine Phosphorylase (DURIPP), EC 2.4.2.1, 2.4.2.2, 2.4.2.3
   Deoxyuridine + hydrogenphosphate <=> 2-Deoxy-D-ribose 1-phosphate + uracil  (cytosol)
   Genes: g.2448.peg.2875

25. IMP Dehydrogenase (IMPD), EC 1.1.1.205
   Water + IMP + Nicotinamide adenine dinucleotide => proton + Nicotinamide adenine dinucleotide - reduced + Xanthosine 5-phosphate  (cytosol)
   Genes: 575586.4.peg.2027 or 575586.4.peg.2572

26. GMP Synthase (GMPS2), EC 6.3.5.2
   ATP + L-glutamine + Water + Xanthosine 5-phosphate => AMP + L-glutamate(1-) + GMP + 2 proton + Diphosphate  (cytosol)
   Genes: 575586.4.peg.2431 or 575586.4.peg.3125

27. Guanylate Kinase (GMP:ATP) (GK1), EC 2.7.4.8
   ATP + GMP <=> ADP + GDP  (cytosol)
   Genes: g.2448.peg.1298 or g.2448.peg.1298

28. guanylate kinase (GMPdATP) (GK2), EC 2.7.4.8
   dATP + GMP <=> dADP + GDP  (cytosol)
   Genes: g.2448.peg.1298

29. adenylate kinase (dATP) (ADK7)
   AMP + dATP <=> ADP + dADP  (cytosol)
   Genes: 575586.4.peg.457

30. Nucleoside-Diphosphate Kinase (ATP:dADP) (NDPK8), EC 2.7.4.6
   ATP + dADP <=> ADP + dATP  (cytosol)
   Genes: g.2448.peg.2718

31. ATP:AMP Phosphotransferase Ec:2.7.4.11 (r0345)
   ATP + dAMP(2-) <=> ADP + dADP  (cytosol)
   Genes: g.2448.peg.2090

32. 5-Nucleotidase (GMP) (NTD9), EC 3.1.3.5
   GMP + Water => Guanosine + hydrogenphosphate  (cytosol)

33. Guanosine Aminohydrolase (r1384), EC 3.5.4.15
   Guanosine + Water + proton <=> Ammonium + xanthosine  (cytosol)
   Genes: g.2448.peg.55

34. Purine-Nucleoside Phosphorylase (Xanthosine) (PUNP7), EC 2.4.2.-, 2.4.2.1
   hydrogenphosphate + xanthosine <=> alpha-D-Ribose 1-phosphate + Xanthine  (cytosol)
   Genes: g.2448.peg.2875

35. Purine-Nucleoside Phosphorylase (Adenosine) (PUNP1), EC 2.4.2.1
   Adenosine + hydrogenphosphate <=> Adenine + alpha-D-Ribose 1-phosphate  (cytosol)
   Genes: g.2448.peg.2875

36. 5-Nucleotidase (XMP) (NTD10), EC 3.1.3.5
   Water + Xanthosine 5-phosphate => hydrogenphosphate + xanthosine  (cytosol)

37. Nucleoside-Diphosphate Kinase (ATP:GDP) (NDPK1), EC 2.7.4.6
   ATP + GDP <=> ADP + GTP  (cytosol)
   Genes: g.2448.peg.2718

38. 5-Nucleotidase (dAMP) (NTD6), EC 3.1.3.5, 3.1.3.89
   dAMP(2-) + Water => 2-deoxyadenosine + hydrogenphosphate  (cytosol)

39. Deoxyadenosine Deaminase (DADA), EC 3.5.4.4
   2-deoxyadenosine + Water + proton => Deoxyinosine + Ammonium  (cytosol)
   Genes: g.2448.peg.954

40. 5-Nucleotidase (AMP) (NTD7), EC 3.1.3.5
   AMP + Water => Adenosine + hydrogenphosphate  (cytosol)

41. Adenosine Kinase (ADNK1), EC 2.7.1.20, 2.7.1.74
   Adenosine + ATP => ADP + AMP + proton  (cytosol)
   Genes: g.2448.peg.681

42. 3, 5-Cyclic-Nucleotide Phosphodiesterase (PDE4), EC 3.1.4.17, 3.1.4.35
   3,5-cyclic GMP(1-) + Water => GMP + proton  (cytosol)
   Genes: g.2448.peg.920

43. guanosine-3,5-bis(diphosphate) 3-diphosphatase (PPGPPDP), EC 3.1.7.2
   Water + Guanosine 3,5-bis(diphosphate) => GDP + Diphosphate  (cytosol)
   Genes: g.2448.peg.243 or g.2448.peg.1112

44. Ribonucleoside-Diphosphate Reductase (ADP) (RNDR1), EC 1.17.4.1
   ADP + Reduced thioredoxin => dADP + Water + Oxidized thioredoxin  (cytosol)
   Genes: g.2448.peg.352 or g.2448.peg.108

45. Ribonucleoside-Diphosphate Reductase (GDP) (RNDR2), EC 1.17.4.1
   GDP + Reduced thioredoxin => dGDP + Water + Oxidized thioredoxin  (cytosol)
   Genes: g.2448.peg.352 or g.2448.peg.108

46. adenylate kinase (dGTP) (ADK9)
   AMP + dGTP <=> ADP + dGDP  (cytosol)
   Genes: 575586.4.peg.457

47. Deoxyguanylate Kinase (dGMP:ATP) (DGK1), EC 2.7.4.12, 2.7.4.13, 2.7.4.8
   ATP + dGMP <=> ADP + dGDP  (cytosol)
   Genes: g.2448.peg.1298 or g.2448.peg.1298

48. Nucleoside-Diphosphate Kinase (ATP:dGDP) (NDPK5), EC 2.7.4.6
   ATP + dGDP <=> ADP + dGTP  (cytosol)
   Genes: g.2448.peg.2718

49. Nucleoside triphosphate tripolyhydrolase (NTPTP1), EC 3.1.5.1
   dGTP + Water => Deoxyguanosine + triphosphate(5-)  (cytosol)
   Genes: g.2448.peg.2663

50. ATP:Deoxyguanosine 5-Phosphotransferase (r0456)
   ATP + Deoxyguanosine => ADP + dGMP + proton  (cytosol)

51. 5-Nucleotidase (dGMP) (NTD8), EC 3.1.3.5, 3.1.3.89
   dGMP + Water => Deoxyguanosine + hydrogenphosphate  (cytosol)

52. adenylate kinase (Inorganic triphosphate) (ADK2), EC 2.7.4.3
   AMP + triphosphate(5-) <=> ADP + Diphosphate  (cytosol)
   Genes: g.2448.peg.2090

53. Ribonucleoside-Diphosphate Reductase (UDP) (RNDR4), EC 1.17.4.1
   Reduced thioredoxin + UDP => dUDP + Water + Oxidized thioredoxin  (cytosol)
   Genes: g.2448.peg.352 or g.2448.peg.108

54. Sulfate Adenylyltransferase (SADT), EC 2.7.7.4
   ATP + proton + sulfate => 5-adenylyl sulfate(2-) + Diphosphate  (cytosol)
   Genes: g.2448.peg.2650 or g.2448.peg.2962

55. Thymidine Kinase (ATP:Thymidine) (TMDK1), EC 2.7.1.145, 2.7.1.21
   ATP + Thymidine => ADP + dTMP + proton  (cytosol)

56. DTMP Kinase (DTMPK), EC 2.7.4.12, 2.7.4.13, 2.7.4.9
   ATP + dTMP => ADP + dTDP  (cytosol)
   Genes: g.2448.peg.2671 or g.2448.peg.3123

57. adenylate kinase (dTTP) (ADK10)
   AMP + dTTP <=> ADP + dTDP  (cytosol)
   Genes: 575586.4.peg.457

58. Nucleoside-Diphosphate Kinase (ATP:dTDP) (NDPK4), EC 2.7.4.6
   ATP + dTDP <=> ADP + dTTP  (cytosol)
   Genes: g.2448.peg.2718

59. Nucleoside triphosphate pyrophosphorylase (dttp) (NTPP7), EC 3.6.1.19, 3.6.1.9
   dTTP + Water => dTMP + proton + Diphosphate  (cytosol)

60. Thymidylate Synthase (TMDS), EC 2.1.1.45
   dUMP + 5,10-Methylenetetrahydrofolate => 7,8-Dihydrofolate + dTMP  (cytosol)
   Genes: g.2448.peg.1999

61. UMP Kinase (UMPK), EC 2.7.4.14, 2.7.4.22, 2.7.4.4
   ATP + UMP <=> ADP + UDP  (cytosol)
   Genes: 575586.4.peg.2009

62. ITPcytidine 5-phosphotransferase (CYTDK3)
   Cytidine + ITP(3-) => CMP + proton + IDP(3-)  (cytosol)
   Genes: g.2448.peg.1351

63. Nucleoside-Diphosphate Kinase (ATP:IDP) (NDPK9), EC 2.7.4.6
   ATP + IDP(3-) <=> ADP + ITP(3-)  (cytosol)
   Genes: g.2448.peg.2718

Genes: 575586.4.peg.457, g.2448.peg.2090, g.2448.peg.1643, g.2448.peg.1454, g.2448.peg.1488, g.2448.peg.681, g.2448.peg.640, 575586.4.peg.1289, g.2448.peg.3089, g.2448.peg.1756, g.2448.peg.1359, g.2448.peg.2129, g.2448.peg.1351, g.2448.peg.954, g.2448.peg.2772, g.2448.peg.1298, g.2448.peg.2671, g.2448.peg.3123, g.2448.peg.2875, 575586.4.peg.2431, 575586.4.peg.3125, 575586.4.peg.2027, 575586.4.peg.2572, g.2448.peg.2718, 575586.4.peg.2871, g.2448.peg.2663, g.2448.peg.920, g.2448.peg.243, g.2448.peg.1112, g.2448.peg.352, g.2448.peg.108, g.2448.peg.2650, g.2448.peg.2962, g.2448.peg.1999, 575586.4.peg.2009, g.2448.peg.55